Nitrogen metabolism in Clostridioides difficile CD196
Subsystem of Clostridium_difficile_CD196_SEED_model (yw595/SEED), a genome-scale metabolic model of Clostridioides difficile CD196. It holds 5 reactions and 4 genes.
The model file names no subsystems; reactions are grouped by the subsystem or pathway that their identifiers have in BiGG, VMH, KEGG or MetaCyc, so a group may be only a fragment of its pathway.

1. ammonium-hydroxide:NADP+ oxidoreductase, EC 1.7.1.4
   3 NADH + 5 H+ + Nitrite → 2 H2O + 3 NAD + NH3  (cytosol)
   Genes: peg.191 and peg.192

2. Carbonic acid hydro-lyase, EC 4.2.1.1
   H+ + H2CO3 ⇌ H2O + CO2  (cytosol)
   Genes: peg.2180

3. ammonium-hydroxide:NAD(P)+ oxidoreductase, EC 1.7.1.4
   3 NADPH + 5 H+ + Nitrite → 2 H2O + 3 NADP + NH3  (cytosol)
   Genes: peg.191 and peg.192

4. carbamate hydro-lyase, EC 4.2.1.104
   2 H+ + Carbamate ⇌ CO2 + NH3  (cytosol)
   Genes: none (spontaneous)

5. ATP:carbamate phosphotransferase, EC 2.7.2.2
   ATP + H+ + Carbamate ⇌ ADP + Carbamoylphosphate  (cytosol)
   Genes: AUTOCOMPLETION

Genes: peg.191, peg.192, peg.2180, AUTOCOMPLETION